One subsystem of Clostridium difficile 630 (csbl/Jenior_CdifficileGENRE_2021), a genome-scale metabolic model of Clostridioides difficile 630: 4 reactions and 3 genes.
The model file names no subsystems; reactions are grouped by the subsystem or pathway that their identifiers have in BiGG, VMH, KEGG or MetaCyc, so a group may be only a fragment of its pathway.

reaction | equation | compartment | EC | gene rule | PMID
D-arabino-hex-3-ulose-6-phosphate isomerase | D-arabino-6-Phospho-hex-3-ulose <=> D-fructose-6-phosphate | cytosol | 5.3.1.27 | 272563_._8_._peg_._3208 | -
ATP:D-fructose-6-phosphate 1-phosphotransferase | ATP + D-fructose-6-phosphate => ADP + H+ + D-fructose-1,6-bisphosphate | cytosol | 2.7.1.11 | 272563_._8_._peg_._3558 | -
D-Fructose-1,6-bisphosphate 1-phosphohydrolase | H2O + D-fructose-1,6-bisphosphate => Phosphate + D-fructose-6-phosphate | cytosol | 3.1.3.11 | - | -
D-fructose-1,6-bisphosphate D-glyceraldehyde-3-phosphate-lyase (glycerone-phosphate-forming) | D-fructose-1,6-bisphosphate <=> Glycerone-phosphate + Glyceraldehyde3-phosphate | cytosol | 4.1.2.13 | 272563_._8_._peg_._423 | -

Subsystem: Methane metabolism